De Novo Triacylglycerol Biosynthesis TG(24:1(15Z)/20:1(11Z)/22:5(7Z,10Z,13Z,16Z,19Z)) (PW158102)

Organism: Bos taurus
Category: Metabolic
Propagated by homology from PW024806

Description
A triglyceride (TG, triacylglycerol, TAG, or triacylglyceride) is an ester derived from glycerol and three fatty acids. Triglycerides are the main constituents of body fat in humans and other animals, as well as vegetable fat. They are also present in the blood to enable the bidirectional transference of adipose fat and blood glucose from the liver, and are a major component of human skin oils. (Wikipedia) De novo biosynthesis of triglycerides is also known as the phosphatidic acid pathway, and it is mainly associated with the liver and adipose tissue. All membrane-localized enzymes are coloured dark green in the image. First, dihydroxyacetone phosphate (or glycerone phosphate) from glycolysis is used by the cytosolic enzyme glycerol-3-phosphate dehydrogenase [NAD(+)] to synthesize sn-glycerol 3-phosphate. Second, the mitochondrial outer membrane enzyme glycerol-3-phosphate acyltransferase esterifies an acyl-group to the sn-1 position of sn-glycerol 3-phosphate to form 1-acyl-sn-glycerol 3-phosphate (lysophosphatidic acid or LPA). The next three steps are localized to the endoplasmic reticulum membrane. The enzyme 1-acyl-sn-glycerol-3-phosphate acyltransferase converts LPA into phosphatidic acid (1,2-diacyl-sn-glycerol 3-phosphate) by esterifying an acyl-group to the sn-2 position of the glycerol backbone. Next, magnesium-dependent phosphatidate phosphatase catalyzes the conversion of phosphatidic acid into diacylglycerol. Last, the enzyme diacylglycerol O-acyltransferase synthesizes triacylglycerol from diacylglycerol and a fatty acyl-CoA.

Reactions among these elements
1. Dihydroxyacetone phosphate + NADH => Glycerol 3-phosphate + NAD; catalysed by Glycerol-3-phosphate dehydrogenase [NAD(+)], cytoplasmic (GPD1)
2. Nervonoyl-CoA + Glycerol 3-phosphate => Coenzyme A + LysoPA(24:1(15Z)/0:0); catalysed by Glycerol-3-phosphate acyltransferase (GNPAT)
3. LysoPA(24:1(15Z)/0:0) + Gondoyl-CoA => Coenzyme A + PA(24:1(15Z)/20:1(11Z)); catalysed by 1-Acyl-sn-glycerol-3-phosphate acyltransferase
4. PA(24:1(15Z)/20:1(11Z)) + Water => DG(24:1(15Z)/20:1(11Z)/0:0) + Phosphate; catalysed by Phosphatidate phosphatase
5. DG(24:1(15Z)/20:1(11Z)/0:0) + Clupanodonoyl-CoA => TG(24:1(15Z)/20:1(11Z)/22:5(7Z,10Z,13Z,16Z,19Z)) + Coenzyme A; catalysed by Diacylglycerol O-acyltransferase

Proteins
Glycerol-3-phosphate dehydrogenase [NAD(+)], cytoplasmic (GPD1, Q5EA88)

Metabolites
Clupanodonoyl-CoA; Coenzyme A; DG(24:1(15Z)/20:1(11Z)/0:0); Dihydroxyacetone phosphate; Glycerol 3-phosphate; Gondoyl-CoA; Hydrogen Ion; LysoPA(24:1(15Z)/0:0); NAD; NADH; Nervonoyl-CoA; PA(24:1(15Z)/20:1(11Z)); Phosphate; TG(24:1(15Z)/20:1(11Z)/22:5(7Z,10Z,13Z,16Z,19Z)); Water